Phenylpropanoid biosynthesis in Helicobacter pylori HP250ASii
Subsystem of AGORA2 Helicobacter pylori HP250ASii, a genome-scale metabolic model of Helicobacter pylori HP250ASii, version 2.01. It holds 4 reactions and 2 genes.
Reactions are grouped by the subsystem they have in other AGORA2 strains.

1. Coniferyl aldehyde:NADP oxidoreductase
   Coniferaldehyde + H2O + NADP+ <=> Ferulate + 2 H+ + NADPH  (cytoplasm)
   Genes: HMPREF1442_RS04595 or WP_001949882.1

2. Coniferyl aldehyde:NAD oxidoreductase
   Coniferaldehyde + H2O + NAD+ <=> Ferulate + 2 H+ + NADH  (cytoplasm)
   Genes: WP_001949882.1 or HMPREF1442_RS04595

3. sinapoyl aldehyde:NADP oxidoreductase
   H2O + NADP+ + Sinapaldehyde <=> 2 H+ + NADPH + Sinapate  (cytoplasm)
   Genes: HMPREF1442_RS04595 or WP_001949882.1

4. sinapoyl aldehyde:NAD oxidoreductase
   H2O + NAD+ + Sinapaldehyde <=> 2 H+ + NADH + Sinapate  (cytoplasm)
   Genes: HMPREF1442_RS04595 or WP_001949882.1